N-glycan degradation in Clostridioides difficile QCD 76w55
Subsystem of AGORA2 Clostridioides difficile QCD 76w55, a genome-scale metabolic model of Clostridioides difficile QCD 76w55, version 2.01. It holds 4 reactions and 6 genes.

reaction | equation | compartment | EC | gene rule | PMID
CMP-N-acetylneuraminate:alpha-N-acetylneuraminyl-2,3-beta-D-galactoside alpha-2,8-N-acetylneuraminyltransferase | CMP-N-acetyl-beta-neuraminate(2-) + alpha-N-acetylneuraminosyl-(2->3)-beta-D-galactosyl-(1->4)-beta-D-glucosylceramide(1-) ⇌ CMP + GD3 + H+ | cytosol | - | UAA_RS0207665 | -
CMP-N-acetylneuraminate:alpha-N-acetylneuraminyl-2,3-beta-D-galactoside alpha-2,8-N-acetylneuraminyltransferase | alpha-N-Acetylneuraminyl-2,3-beta-D-galactosyl-R + CMP-N-acetyl-beta-neuraminate(2-) ⇌ alpha-N-Acetylneuraminyl-2,8-alpha-N-acetylneuraminyl-2,3-beta-D- galactosyl-R + CMP + H+ | cytosol | - | UAA_RS0207665 | -
Acylneuraminyl hydrolase | N-acetylneuraminate + GT1b ⇌ GQ1 + H2O | cytosol | - | UAA_RS0206145 or UAA_RS0217520 or UAA_RS0217325 or WP_009887803.1 or UAA_RS0203660 | -
Acylneuraminyl hydrolase | N-acetylneuraminate + D-galactosyl-N-acylsphingosine + H+ ⇌ N-Acetylneuraminyl-Galactosylceramide + H2O | cytosol | - | UAA_RS0217325 or UAA_RS0203660 or WP_009887803.1 or UAA_RS0206145 or UAA_RS0217520 | -

Genes: UAA_RS0207665, UAA_RS0206145, UAA_RS0217520, UAA_RS0217325, WP_009887803.1, UAA_RS0203660